One subsystem of Clostridium_sp_M62 (aitorres2/Analysis-of-Metabolic-Interactions-in-a-Synthetic-Consortium-Including-Butyrogenic-Gut-Microbes), a genome-scale metabolic model of an organism or community that the file does not name: 3 reactions and 5 genes.

reaction | equation | compartment | EC | gene rule | PMID
6-Phospho-D-gluconate hydro-lyase(2-dehydro-3-deoxy-6-phospho-D-gluconate-forming) | 6-Phospho-D-gluconate → H2O + 2-Keto-3-deoxy-6-phosphogluconate | cytosol | 4.2.1.12 | contig_12_41137_39467 | -
D-4-Hydroxy-2-oxoglutarate glyoxylate-lyase | (2R)-2-hydroxy-4-oxopentanedioate ⇌ Pyruvate + Glyoxalate | cytosol | 4.1.1.112, 4.1.1.3, 7.2.4.2 | (contig_12_271053_269986 or contig_30_28002_26887 or contig_36_158289_157174) and contig_30_26830_25469 | -
6-Phospho-D-gluconate hydro-lyase(2-dehydro-3-deoxy-6-phospho-D-gluconate-forming) | 6-Phospho-D-gluconate → H2O + 2-Dehydro-3-deoxy-D-galactonate 6-phosphate | cytosol | 4.2.1.12 | contig_12_41137_39467 | -

Subsystem: Entner-Doudoroff shunt